One subsystem of AGORA2 Lachnospira nov ERR1204071, a genome-scale metabolic model of Lachnospira nov ERR1204071, version 2.01: 4 reactions and 6 genes.
Reactions are grouped by the subsystem they have in other AGORA2 strains.

reaction | equation | compartment | EC | gene rule | PMID
Acetoacetyl Coenzyme A:Acetate Coa-Transferase | Acetoacetate + ATP + CoA -> Acetoacetyl-CoA + AMP + Diphosphate | cytoplasm | 6.2.1.16 | unknown gene and (ERR1204071.contigs.RAST.CDS.2544 or ERR1204071.contigs.RAST.CDS.1422 or ERR1204071.contigs.RAST.CDS.850) | -
2-Oxobutanoate formate lyase | 2-Oxobutanoate + CoA -> Formate + Propanoyl-CoA | cytoplasm | 2.3.1.54 | ERR1204071.contigs.RAST.CDS.666 | -
Phosphate acetyltransferase | phosphate + Propanoyl-CoA -> CoA + Propanoyl phosphate | cytoplasm | 2.3.1.8 | ERR1204071.contigs.RAST.CDS.2444 | -
Propionate kinase | ADP + Propanoyl phosphate <-> ATP + Propionate | cytoplasm | 2.7.2.1 | ERR1204071.contigs.RAST.CDS.2443 | -

Subsystem: Propanoate metabolism